De Novo Triacylglycerol Biosynthesis TG(20:0/22:5(7Z,10Z,13Z,16Z,19Z)/20:0) (PW135509)

Organism: Mus musculus
Category: Metabolic
Propagated by homology from PW020307

Description
A triglyceride (TG, triacylglycerol, TAG, or triacylglyceride) is an ester derived from glycerol and three fatty acids. Triglycerides are the main constituents of body fat in humans and other animals, as well as vegetable fat. They are also present in the blood to enable the bidirectional transference of adipose fat and blood glucose from the liver, and are a major component of human skin oils. (Wikipedia) De novo biosynthesis of triglycerides is also known as the phosphatidic acid pathway, and it is mainly associated with the liver and adipose tissue. All membrane-localized enzymes are coloured dark green in the image. First, dihydroxyacetone phosphate (or glycerone phosphate) from glycolysis is used by the cytosolic enzyme glycerol-3-phosphate dehydrogenase [NAD(+)] to synthesize sn-glycerol 3-phosphate. Second, the mitochondrial outer membrane enzyme glycerol-3-phosphate acyltransferase esterifies an acyl-group to the sn-1 position of sn-glycerol 3-phosphate to form 1-acyl-sn-glycerol 3-phosphate (lysophosphatidic acid or LPA). The next three steps are localized to the endoplasmic reticulum membrane. The enzyme 1-acyl-sn-glycerol-3-phosphate acyltransferase converts LPA into phosphatidic acid (1,2-diacyl-sn-glycerol 3-phosphate) by esterifying an acyl-group to the sn-2 position of the glycerol backbone. Next, magnesium-dependent phosphatidate phosphatase catalyzes the conversion of phosphatidic acid into diacylglycerol. Last, the enzyme diacylglycerol O-acyltransferase synthesizes triacylglycerol from diacylglycerol and a fatty acyl-CoA.

Reactions among these elements
1. Dihydroxyacetone phosphate + NADH => Glycerol 3-phosphate + NAD; catalyst: Glycerol-3-phosphate dehydrogenase [NAD(+)], cytoplasmic (Gpd1)
2. Eicosanoyl-CoA + Glycerol 3-phosphate => Coenzyme A + LysoPA(20:0/0:0); catalyst: Glycerol-3-phosphate acyltransferase (Gpam)
3. LysoPA(20:0/0:0) + Clupanodonoyl-CoA => Coenzyme A + PA(20:0/22:5(7Z,10Z,13Z,16Z,19Z)); catalyst: 1-Acyl-sn-glycerol-3-phosphate acyltransferase (Agpat2)
4. PA(20:0/22:5(7Z,10Z,13Z,16Z,19Z)) + Water => DG(20:0/22:5(7Z,10Z,13Z,16Z,19Z)/0:0) + Phosphate; catalyst: Phosphatidate phosphatase (Lpin1)
5. DG(20:0/22:5(7Z,10Z,13Z,16Z,19Z)/0:0) + Eicosanoyl-CoA => TG(20:0/22:5(7Z,10Z,13Z,16Z,19Z)/20:0) + Coenzyme A; catalyst: Diacylglycerol O-acyltransferase

Proteins
Glycerol-3-phosphate dehydrogenase [NAD(+)], cytoplasmic (Gpd1, P13707)

Metabolites
Clupanodonoyl-CoA; Coenzyme A; DG(20:0/22:5(7Z,10Z,13Z,16Z,19Z)/0:0); Dihydroxyacetone phosphate; Eicosanoyl-CoA; Glycerol 3-phosphate; Hydrogen Ion; LysoPA(20:0/0:0); NAD; NADH; PA(20:0/22:5(7Z,10Z,13Z,16Z,19Z)); Phosphate; TG(20:0/22:5(7Z,10Z,13Z,16Z,19Z)/20:0); Water